# Cardiolipin Biosynthesis CL(i-12:0/i-12:0/i-14:0/17:0) (SMP0431469)

Organism: Mus musculus
Category: Metabolite Pathway / Metabolic

## Description
Cardiolipin (CL) is an important component of the inner mitochondrial membrane where it constitutes about 20% of the total lipid composition. It is essential for the optimal function of numerous enzymes that are involved in mitochondrial energy metabolism (Wikipedia). Cardiolipin biosynthesis occurs mainly in the mitochondria, but there also exists an alternative synthesis route for CDP-diacylglycerol that takes place in the endoplasmic reticulum. This second route may supplement this pathway. All membrane-localized enzymes are coloured dark green in the image. First, dihydroxyacetone phosphate (or glycerone phosphate) from glycolysis is used by the cytosolic enzyme glycerol-3-phosphate dehydrogenase [NAD(+)] to synthesize sn-glycerol 3-phosphate. Second, the mitochondrial outer membrane enzyme glycerol-3-phosphate acyltransferase esterifies an acyl-group to the sn-1 position of sn-glycerol 3-phosphate to form 1-acyl-sn-glycerol 3-phosphate (lysophosphatidic acid or LPA). Third, the enzyme 1-acyl-sn-glycerol-3-phosphate acyltransferase converts LPA into phosphatidic acid (PA or 1,2-diacyl-sn-glycerol 3-phosphate) by esterifying an acyl-group to the sn-2 position of the glycerol backbone. PA is then transferred to the inner mitochondrial membrane to continue cardiolipin synthesis. Fourth, magnesium-dependent phosphatidate cytidylyltransferase catalyzes the conversion of PA into CDP-diacylglycerol. Fifth, CDP-diacylglycerol--glycerol-3-phosphate 3-phosphatidyltransferase synthesizes phosphatidylglycerophosphate (PGP). Sixth, phosphatidylglycerophosphatase and protein-tyrosine phosphatase dephosphorylates PGP to form phosphatidylglycerol (PG). Last, cardiolipin synthase catalyzes the synthesis of cardiolipin by transferring a phosphatidyl group from a second CDP-diacylglycerol to PG. It requires a divalent metal cation cofactor.

## Proteins
Glycerol-3-phosphate dehydrogenase [NAD(+)], cytoplasmic (Gpd1, P13707); Glycerol-3-phosphate dehydrogenase [NAD(+)], cytoplasmic (Gpd1, Q5DTS5); 1-Acyl-sn-glycerol-3-phosphate acyltransferase epsilon (Agpat5, Q9D1E8); 1-acyl-sn-glycerol-3-phosphate acyltransferase epsilon (Agpat5, Q8CGN6); Phosphatidate cytidylyltransferase 2 (Cds2, Q99L43); Phosphatidate cytidylyltransferase 2 (Cds2, Q6NSU1); CDP-diacylglycerol--glycerol-3-phosphate 3-phosphatidyltransferase, mitochondrial (Pgs1, Q8BHF7); CDP-diacylglycerol--glycerol-3-phosphate 3-phosphatidyltransferase, mitochondrial (Pgs1, Q8R4R7); Phosphatidylglycerophosphatase and protein-tyrosine phosphatase 1 (Ptpmt1, Q66GT5); Phosphatidylglycerophosphatase and protein-tyrosine phosphatase 1 (Ptpmt1, Q9D622); Glycerol-3-phosphate acyltransferase; Cardiolipin synthase

## Genes in the diagram
Gpam, Crls1

## Metabolites
CDP-DG(i-12:0/i-12:0); Coenzyme A; Cytidine monophosphate; Cytidine triphosphate; Dihydroxyacetone phosphate; Glycerol 3-phosphate; Hydrogen Ion; Isododecanoyl-CoA; LysoPA(i-12:0/0:0); NAD; NADH; PA(i-12:0/i-12:0); PG(16:0/16:0); PGP(i-12:0/i-12:0); Phosphate; Pyrophosphate; Water

## Reactions among these elements
1. Dihydroxyacetone phosphate + NADH => Glycerol 3-phosphate + NAD; catalysed by Glycerol-3-phosphate dehydrogenase [NAD(+)], cytoplasmic (Gpd1)
2. Isododecanoyl-CoA + Glycerol 3-phosphate => Coenzyme A + LysoPA(i-12:0/0:0); catalysed by Glycerol-3-phosphate acyltransferase
3. LysoPA(i-12:0/0:0) + Isododecanoyl-CoA => PA(i-12:0/i-12:0) + Coenzyme A; catalysed by 1-Acyl-sn-glycerol-3-phosphate acyltransferase epsilon
4. Cytidine triphosphate + PA(i-12:0/i-12:0) => Pyrophosphate + CDP-DG(i-12:0/i-12:0); catalysed by Phosphatidate cytidylyltransferase 2
5. CDP-DG(i-12:0/i-12:0) + Glycerol 3-phosphate => PGP(i-12:0/i-12:0) + Cytidine monophosphate; catalysed by CDP-diacylglycerol--glycerol-3-phosphate 3-phosphatidyltransferase, mitochondrial

## References
PMID 3027100, PMID 3755721, PMID 3015943, PMID 1721057, PMID 16682971, PMID 16141072